Glutathione metabolism in Streptococcus mutans SF1
Subsystem of AGORA2 Streptococcus mutans SF1, a genome-scale metabolic model of Streptococcus mutans SF1, version 2.01. It holds 5 reactions and 8 genes.

1. Alanyl Aminopeptidase (Cys-Gly), EC 3.4.11.1, 3.4.11.2, 3.4.11.23, 3.4.13.-, 3.4.13.18
   L-cysteinylglycine + Water -> L-cysteine + Glycine  (cytosol)
   Genes: (WP_002262966.1 or SMU80_RS01965) or SMU80_RS09170 or SMU80_RS00720
   Rhea 28786; KEGG R00899; MetaNetX MNXR95828

2. Gamma-Glutamylcysteine Synthetase, EC 6.3.2.2
   ATP + L-cysteine + L-glutamate -> ADP + gamma-L-Glutamyl-L-cysteine + proton + hydrogenphosphate  (cytosol)
   Genes: SMU80_RS03590
   Rhea 13288; KEGG R00894; MetaNetX MNXR100074

3. Glutathione Synthetase, EC 6.3.2.3
   ATP + gamma-L-Glutamyl-L-cysteine + Glycine -> ADP + Reduced glutathione + proton + hydrogenphosphate  (cytosol)
   Genes: SMU80_RS03590
   Rhea 13560; KEGG R00497; MetaNetX MNXR100450

4. glutathione disulfide reductase, EC 1.8.1.7
   2 Reduced glutathione + Nicotinamide adenine dinucleotide phosphate <-> Oxidized glutathione + proton + Nicotinamide adenine dinucleotide phosphate - reduced  (cytosol)
   Genes: WP_002280888.1 or SMU80_RS02835
   MetaNetX MNXR2826

5. trypanothione:hydroperoxide oxidoreductase
   N1,N8-Bis(glutathionyl)spermidine + Hydroperoxide <-> Water + ROH + Trypanothione disulfide  (cytosol)
   Genes: ahpC [WP_002263620.1]

Genes: WP_002262966.1, SMU80_RS01965, SMU80_RS09170, SMU80_RS00720, SMU80_RS03590, WP_002280888.1, SMU80_RS02835, ahpC